Pathway: Vitamin B6 metabolism - Salmonella enterica subsp. enterica serovar Gallinarum/pullorum RKS5078
KEGG pathway sel00750
Organism: Salmonella enterica subsp. enterica serovar Gallinarum/pullorum RKS5078 (Prokaryotes > Bacteria > Enterobacteria > Salmonella)
Derived from the reference map by orthology, which does not show that the pathway is active here.
Class: Metabolism > Metabolism of cofactors and vitamins

Pyridoxal phosphate biosynthesis, erythrose-4P => pyridoxal-P (module M00124, complete in this genome)
1) D-Erythrose 4-phosphate <=> 4-Phospho-D-erythronate. D-Erythrose 4-phosphate + NAD+ + H2O <=> 4-Phospho-D-erythronate + NADH + H+ (R01825, EC 1.2.1.72). Catalysed by D-erythrose 4-phosphate dehydrogenase: epd (SPUL_3072).
2) 4-Phospho-D-erythronate <=> 2-Oxo-3-hydroxy-4-phosphobutanoate. 4-Phospho-D-erythronate + NAD+ <=> 2-Oxo-3-hydroxy-4-phosphobutanoate + NADH + H+ (R04210, EC 1.1.1.290). Catalysed by erythronate-4-phosphate dehydrogenase: pdxB (SPUL_0515).
3) 2-Oxo-3-hydroxy-4-phosphobutanoate <=> O-Phospho-4-hydroxy-L-threonine. O-Phospho-4-hydroxy-L-threonine + 2-Oxoglutarate <=> 2-Oxo-3-hydroxy-4-phosphobutanoate + L-Glutamate (R05085, EC 2.6.1.52). Catalysed by phosphoserine aminotransferase: serC (SPUL_2031).
4) O-Phospho-4-hydroxy-L-threonine => 2-Amino-3-oxo-4-phosphonooxybutyrate. O-Phospho-4-hydroxy-L-threonine + NAD+ <=> 2-Amino-3-oxo-4-phosphonooxybutyrate + NADH + H+ (R05681, EC 1.1.1.262). Catalysed by 4-hydroxythreonine-4-phosphate dehydrogenase: pdxA (SPUL_0096).
5) 2-Amino-3-oxo-4-phosphonooxybutyrate => 3-Amino-2-oxopropyl phosphate. 2-Amino-3-oxo-4-phosphonooxybutyrate <=> 3-Amino-2-oxopropyl phosphate + CO2 (R07406, EC 1.1.1.262). Catalysed by 4-hydroxythreonine-4-phosphate dehydrogenase: pdxA.
6) 3-Amino-2-oxopropyl phosphate => Pyridoxine phosphate. 3-Amino-2-oxopropyl phosphate + 1-Deoxy-D-xylulose 5-phosphate <=> Pyridoxine phosphate + Orthophosphate + 2 H2O (R05838, EC 2.6.99.2). Catalysed by pyridoxine 5-phosphate synthase: pdxJ (SPUL_0295).
7) Pyridoxine phosphate => Pyridoxal phosphate. Pyridoxine phosphate + Oxygen <=> Hydrogen peroxide + Pyridoxal phosphate (R00278, EC 1.4.3.5). Catalysed by pyridoxamine 5'-phosphate oxidase: pdxH (SPUL_1263).

Further reactions
  O-Phospho-4-hydroxy-L-threonine => 4-Hydroxy-L-threonine. O-Phospho-4-hydroxy-L-threonine + H2O <=> 4-Hydroxy-L-threonine + Orthophosphate (R05086, EC 4.2.3.1). Catalysed by threonine synthase: thrC (SPUL_0004).
  Pyridoxal => Pyridoxal phosphate. ATP + Pyridoxal <=> ADP + Pyridoxal phosphate (R00174, EC 2.7.1.35). Catalysed by pyridoxine kinase: pdxK (SPUL_0446).
  Pyridoxine <=> Pyridoxal. Pyridoxine + Oxygen <=> Pyridoxal + Hydrogen peroxide (R01711, EC 1.4.3.5). Catalysed by pyridoxamine 5'-phosphate oxidase: pdxH.
  Pyridoxine => Pyridoxine phosphate. ATP + Pyridoxine <=> ADP + Pyridoxine phosphate (R01909, EC 2.7.1.35). Catalysed by pyridoxine kinase: pdxK.
  Pyridoxamine phosphate => Pyridoxal phosphate. Pyridoxamine phosphate + H2O + Oxygen <=> Pyridoxal phosphate + Ammonia + Hydrogen peroxide (R00277, EC 1.4.3.5). Catalysed by pyridoxamine 5'-phosphate oxidase: pdxH.
  Pyridoxamine <=> Pyridoxal. Pyridoxamine + H2O + Oxygen <=> Pyridoxal + Ammonia + Hydrogen peroxide (R01710, EC 1.4.3.5). Catalysed by pyridoxamine 5'-phosphate oxidase: pdxH.
  Pyridoxamine => Pyridoxamine phosphate. ATP + Pyridoxamine <=> ADP + Pyridoxamine phosphate (R02493, EC 2.7.1.35). Catalysed by pyridoxine kinase: pdxK.

Modules complete in this genome
  Pyridoxal phosphate biosynthesis, erythrose-4P => pyridoxal-P (M00124)
